blankName (saracardoso/Metabolic_Models): Biotin metabolism
Organism: Homo sapiens
14 reactions and 4 genes.

1. MAR07662, EC 3.5.1.12
   biocytin + H2O -> biotin + lysine  (nucleus)
   Genes: BTD Closed in the default model.

2. MAR07663, EC 3.5.1.12
   biocytin + H2O -> biotin + lysine  (extracellular)
   Genes: BTD Closed in the default model.

3. MAR07661, EC 3.5.1.12
   biocytin + H2O -> biotin + lysine  (cytosol)
   Genes: BTD

4. MAR07668, EC 6.3.4.9, 6.3.4.10, 6.3.4.11, 6.3.4.15
   ATP + biotin + H+ -> biotinyl-5-AMP + PPi  (cytosol)
   Genes: HLCS

5. MAR07670, EC 6.3.4.9, 6.3.4.10, 6.3.4.11, 6.3.4.15
   apoC-lys + biotinyl-5-AMP -> AMP + apoC-lys_btn + H+  (cytosol)
   Genes: HLCS

6. MAR07671, EC 3.4.-.-
   apoC-lys_btn + H2O -> MAM00185c + biocytin  (cytosol)

7. MAR07669
   MAM00185c + lysine -> apoC-lys + H+ + H2O  (cytosol)

8. MAR07672, EC 6.3.4.14
   apoC-lys_btn + ATP + HCO3- -> ADP + carboxybiotin-carboxyl-carrier + H+ + Pi  (cytosol)
   Genes: ACACB or ACACA Closed in the default model.

9. MAR07673, EC 6.4.1.2
   acetyl-CoA + carboxybiotin-carboxyl-carrier -> apoC-lys_btn + malonyl-CoA  (cytosol)
   Genes: ACACB or ACACA Closed in the default model.

10. Apocarboxylase Formation, Mitochondrial (MAR00073)
   lysine + MAM00185m -> H+ + H2O + apoC-lys  (mitochondria)

11. Holocarboxylase Synthestase (Biotin Protein Ligase), Mitochondrial (MAR00092), EC 3.5.1.12
   apoC-lys + biotinyl-5-AMP -> AMP + H+ + apoC-lys_btn  (mitochondria)
   Genes: HLCS

12. Proteolysis of ApoC-Lys-Biotin, Mitochondrial (MAR00074)
   H2O + apoC-lys_btn -> MAM00185m + biocytin  (mitochondria)

13. Biotinidase (Biotin), Mitochondrial (MAR00091), EC 3.5.1.12
   H2O + biocytin -> lysine + biotin  (mitochondria)
   Genes: BTD
   Evidence: PMID 12459313, 15059618

14. Biotin-[Acetyl Coenzyme A-Carboxylase] Ligase, Mitochondrial (MAR00086), EC 6.3.4.15
   ATP + H+ + biotin -> PPi + biotinyl-5-AMP  (mitochondria)
   Genes: HLCS
   Evidence: PMID 12459313, 7842009